Path2Models BMID000000141578: Peptidoglycan biosynthesis
Organism: Anaeromyxobacter dehalogenans (strain 2CP-C)
14 reactions and 23 genes.
The model assigns no subsystems; reactions are grouped by the KEGG pathway of their KEGG reaction, so a group may be only a fragment of its pathway. Arrows are two-way because the pipeline did not curate directions.

1. UDP-N-acetylmuramoyl-L-alanyl-D-glutamyl-meso-2,6-diaminoheptanedioate:D-alanyl-D-alanine ligase(ADP-forming) (MNXR5251_i), EC 6.3.2.10, 6.3.2.15
   H(+) + UDP-N-acetylmuramoyl-L-alanyl-D-glutamyl-6-carboxy-L-lysyl-D-alanyl-D-alanine + ADP + phosphate ⇌ UDP-N-acetylmuramoyl-L-alanyl-D-gamma-glutamyl-meso-2,6-diaminoheptanedioate(4-) + ATP + D-alanyl-D-alanine  (intracellular)
   Genes: Adeh_3767 or MetaCyc_GI2Z_3822_MONOMER

2. D-alanine:D-alanine ligase (ADP-forming) (MNXR614_i), EC 6.3.2.4
   H(+) + D-alanyl-D-alanine + ADP + phosphate ⇌ 2 D-alanine zwitterion + ATP  (intracellular)
   Genes: Adeh_2449 or Adeh_3774 or MetaCyc_GI2Z_2480_MONOMER or MetaCyc_GI2Z_3829_MONOMER

3. UDP-N-acetylmuramoyl-L-alanyl-D-glutamyl-L-lysine:alanyl-D-alanine ligase (ADP-forming) (MNXR56012_i), EC 6.3.2.10
   H(+) + ADP + UDP-N-acetyl-alpha-D-muramoyl-L-alanyl-gamma-D-glutamyl-L-lysyl-D-alanyl-D-alanine + phosphate ⇌ ATP + D-alanyl-D-alanine + UDP-N-acetylmuramoyl-L-alanyl-D-gamma-glutamyl-L-lysine(3-)  (intracellular)
   Genes: Adeh_3767

4. UDP-N-acetylmuramoyl-L-alanyl-D-glutamate:(L)-meso-2,6-diaminoheptanedioate gamma-ligase (ADP-forming) (MNXR5186_i), EC 6.3.2.13
   H(+) + UDP-N-acetylmuramoyl-L-alanyl-D-gamma-glutamyl-meso-2,6-diaminoheptanedioate(4-) + ADP + phosphate ⇌ ATP + meso-2,6-diaminopimelic acid dizwitterion + UDP-N-acetylmuramoyl-L-alanyl-D-glutamate(4-)  (intracellular)
   Genes: Adeh_3766 or MetaCyc_GI2Z_3821_MONOMER

5. UDP-N-acetylmuramoyl-L-alanine:D-glutamate ligase(ADP-forming) (MNXR5205_i), EC 6.3.2.9
   H(+) + ADP + phosphate + UDP-N-acetylmuramoyl-L-alanyl-D-glutamate(4-) ⇌ UDP-N-acetylmuramoyl-L-alaninate(3-) + ATP + D-glutamate  (intracellular)
   Genes: Adeh_3769 or MetaCyc_GI2Z_3824_MONOMER

6. UDP-N-acetylmuramate:L-alanine ligase (ADP-forming) (MNXR55986_i), EC 6.3.2.8
   H(+) + UDP-N-acetylmuramoyl-L-alaninate(3-) + ADP + phosphate ⇌ ATP + L-alanine zwitterion + UDP-N-acetyl-alpha-D-muramate  (intracellular)
   Genes: Adeh_3772 or MetaCyc_GI2Z_3442_MONOMER or MetaCyc_GI2Z_3827_MONOMER

7. UDP-N-acetylmuramate:NADP+ oxidoreductase (MNXR56251_i), EC 1.1.1.158
   H(+) + NADH(2-) + UDP-N-acetyl-3-O-(1-carboxylatovinyl)-alpha-D-glucosamine ⇌ UDP-N-acetyl-alpha-D-muramate + NAD(+)  (intracellular)
   Genes: Adeh_3773

8. UDP-N-acetylmuramate:NADP+ oxidoreductase (MNXR55988_i), EC 1.1.1.158
   H(+) + UDP-N-acetyl-3-O-(1-carboxylatovinyl)-alpha-D-glucosamine + NADPH ⇌ NADP(+) + UDP-N-acetyl-alpha-D-muramate  (intracellular)
   Genes: Adeh_3773 or MetaCyc_GI2Z_3828_MONOMER

9. undecaprenyl-diphosphate phosphohydrolase (MNXR56541_i), EC 3.6.1.27
   H2O + Undecaprenyl diphosphate ⇌ H(+) + ditrans,octacis-undecaprenyl phosphate + phosphate  (intracellular)
   Genes: Adeh_0157 or MetaCyc_GI2Z_159_MONOMER

10. UDPMurAc(oyl-L-Ala-D-gamma-Glu-L-Lys-D-Ala-D-Ala):undecaprenyl-phosphate phospho-N-acetylmuramoyl-pentapeptide-transferase (MNXR59903_i), EC 2.7.8.13
   undecaprenyldiphosphonato-N-acetylmuramoyl-L-alanyl-D-gamma-glutamyl-L-lysyl-D-alanyl-D-alanine + UMP(2-) ⇌ UDP-N-acetyl-alpha-D-muramoyl-L-alanyl-gamma-D-glutamyl-L-lysyl-D-alanyl-D-alanine + ditrans,octacis-undecaprenyl phosphate  (intracellular)
   Genes: Adeh_3768

11. UDP-N-acetylmuramoyl-L-alanyl-gamma-D-glutamyl-meso-2,6-diaminopimeloyl-D-alanyl-D-alanine:undecaprenyl-phosphate phospho-N-acetylmuramoyl-pentapeptide-transferase (MNXR36199_i), EC 2.7.8.13
   UDP-N-acetylmuramoyl-L-alanyl-D-glutamyl-6-carboxy-L-lysyl-D-alanyl-D-alanine + ditrans,octacis-undecaprenyl phosphate ⇌ N-acetylmuramoyl-L-alanyl-D-glutamyl-meso-2,6-diaminopimelyl-D-alanyl-D-alanine-diphosphoundecaprenol + UMP(2-)  (intracellular)
   Genes: Adeh_3768 or MetaCyc_GI2Z_3823_MONOMER

12. UDP-N-acetyl-D-glucosamine:undecaprenyl-diphospho-N-acetylmuramoyl-L-alanyl-gamma-D-glutamyl-meso-2,6-diaminopimeloyl-D-alanyl-D-alanine 4-beta-N-acetylglucosaminlytransferase (MNXR55985_i), EC 2.4.1.227
   H(+) + N-acetylmuramoyl-L-alanyl-D-glutamyl-meso-2,6-diaminopimelyl-D-alanyl-D-alanine-diphosphoundecaprenyl-N-acetylglucosamine + UDP ⇌ N-acetylmuramoyl-L-alanyl-D-glutamyl-meso-2,6-diaminopimelyl-D-alanyl-D-alanine-diphosphoundecaprenol + UDP-N-acetyl-alpha-D-glucosamine(2-)  (intracellular)
   Genes: Adeh_3771 or MetaCyc_GI2Z_3826_MONOMER

13. Phosphoenolpyruvate:UDP-N-acetyl-D-glucosamine 1-carboxyvinyl-transferase (MNXR55980_i), EC 2.5.1.7
   UDP-N-acetyl-alpha-D-glucosamine(2-) + phosphoenolpyruvate ⇌ UDP-N-acetyl-3-O-(1-carboxylatovinyl)-alpha-D-glucosamine + phosphate  (intracellular)
   Genes: Adeh_0364 or MetaCyc_GI2Z_367_MONOMER

14. UDP-N-acetyl-D-glucosamine:N-acetyl-alpha-D-muramyl(oyl-L-Ala-gamma-D-Glu-L-Lys-D-Ala-D-Ala)-diphosphoundecaprenol 4-beta-N-acetylglucosaminlytransferase (MNXR55984_i), EC 2.4.1.227
   H(+) + undecaprenyldiphosphonato-N-acetyl-(N-acetylglucosaminyl)muramoyl-L-alanyl-gamma-D-glutamyl-L-lysyl-D-alanyl-D-alanine + UDP ⇌ undecaprenyldiphosphonato-N-acetylmuramoyl-L-alanyl-D-gamma-glutamyl-L-lysyl-D-alanyl-D-alanine + UDP-N-acetyl-alpha-D-glucosamine(2-)  (intracellular)
   Genes: Adeh_3771 or MetaCyc_GI2Z_3826_MONOMER